One subsystem of KBase model GCF_001653755.1, a genome-scale metabolic model of Dokdonia donghaensis DSW-1: 15 reactions and 11 genes.
The model file names no subsystems; reactions are grouped by the subsystem or pathway that their identifiers have in BiGG, VMH, KEGG or MetaCyc, so a group may be only a fragment of its pathway.

1. L-Tyrosine:2-oxoglutarate aminotransferase, EC 2.6.1.1, 2.6.1.5, 2.6.1.57
   2-Oxoglutarate + L-Tyrosine <=> L-Glutamate + p-hydroxyphenylpyruvate  (cytosol)
   Genes: (I597_RS02135 and I597_RS06465 and I597_RS14030 and I597_RS14240) or I597_RS14030 or I597_RS09905

2. 4-Hydroxyphenylpyruvate:oxygen oxidoreductase (hydroxylating,decarboxylating), EC 1.13.11.27
   O2 + p-hydroxyphenylpyruvate <=> CO2 + Homogentisate  (cytosol)
   Genes: I597_RS01780

3. Chorismate hydroxymutase, EC 5.4.4.2, 5.4.99.6
   Chorismate <=> Isochorismate  (cytosol)
   Genes: I597_RS07905 or I597_RS07905

4. 2-succinyl-5-enolpyruvyl-6-hydroxy-3-cyclohexene-1-carboxylate synthase, EC 2.2.1.9
   2-Oxoglutarate + H+ + Isochorismate => CO2 + 2-Succinyl-5-enolpyruvyl-6-hydroxy-3-cyclohexene-1-carboxylate  (cytosol)
   Genes: I597_RS07910

5. 2-succinyl-6-hydroxy-2,4-cyclohexadiene-1-carboxylate synthase, EC 4.2.99.20
   2-Succinyl-5-enolpyruvyl-6-hydroxy-3-cyclohexene-1-carboxylate => Pyruvate + SHCHC  (cytosol)

6. (1R,6R)-6-hydroxy-2-succinylcyclohexa-2,4-diene-1-carboxylate hydrolyase (2-succinylbenzoate-forming), EC 4.2.1.113
   SHCHC => H2O + Succinylbenzoate  (cytosol)
   Genes: I597_RS13070

7. O-Succinylbenzoate:CoA ligase (AMP-forming), EC 6.2.1.26
   ATP + CoA + Succinylbenzoate => PPi + AMP + H+ + Succinylbenzoyl-CoA  (cytosol)
   Genes: I597_RS13060

8. O-Succinylbenzoyl-CoA 1,4-dihydroxy-2-naphthoate-lyase, EC 4.1.3.36
   Succinylbenzoyl-CoA => CoA + 1-4-Dihydroxy-2-naphthoate  (cytosol)
   Genes: I597_RS07930

9. 4-(2-carboxyphenyl)-4-oxobutanoyl-CoA dehydratase (cyclizing), EC 4.1.3.36
   H+ + Succinylbenzoyl-CoA => H2O + 1,4-Dihydroxy-2-naphthoyl-CoA  (cytosol)
   Genes: I597_RS07930

10. rxn03397_c0, EC 2.1.1.201
   S-Adenosyl-L-methionine + 2-Octaprenyl-6-methoxy-1,4-benzoquinone => S-Adenosyl-homocysteine + H+ + 2-Octaprenyl-3-methyl-6-methoxy-1,4-benzoquinone  (cytosol)

11. 2-Octaprenyl-3-methyl-6-methoxy-1,4-benzoquinone ,NADPH2:oxygen oxidoreductase, EC 1.14.13.-
   NADPH + O2 + H+ + 2-Octaprenyl-3-methyl-6-methoxy-1,4-benzoquinone => H2O + NADP + 2-Octaprenyl-3-methyl-5-hydroxy-6-methoxy-1,4-benzoquinone  (cytosol)

12. 3-demethylubiquinone-9 3-o-methyltransferase, EC 2.1.1.64
   S-Adenosyl-L-methionine + 2-Octaprenyl-3-methyl-5-hydroxy-6-methoxy-1,4-benzoquinone => S-Adenosyl-homocysteine + H+ + Ubiquinone-8  (cytosol)

13. S-adenosyl-L-methionine:3-(all-trans-octaprenyl)benzene-1,2-diol 2-O-methyltransferase, EC 2.1.1.222
   S-Adenosyl-L-methionine + 2-Octaprenyl-6-hydroxyphenol => S-Adenosyl-homocysteine + H+ + 2-Octaprenyl-6-methoxyphenol  (cytosol)

14. all-trans-octaprenyl-diphosphate:4-hydroxybenzoate 3-octaprenyltransferase, EC 2.5.1.-, 2.5.1.39
   4-Hydroxybenzoate + Farnesylfarnesylgeraniol => PPi + H+ + 3-Octaprenyl-4-hydroxybenzoate  (cytosol)

15. 3-octaprenyl-4-hydroxybenzoate carboxy-lyase, EC 4.1.1.-
   H+ + 3-Octaprenyl-4-hydroxybenzoate => CO2 + 2-Octaprenylphenol  (cytosol)

Subsystem: Ubiquinone and other terpenoid-quinone biosynthesis